Path2Models BMID000000140975: Isoquinoline alkaloid biosynthesis
Organism: Thermosynechococcus elongatus (strain BP-1)
2 reactions and 2 genes.
The model assigns no subsystems; reactions are grouped by the KEGG pathway of their KEGG reaction, so a group may be only a fragment of its pathway. Arrows are two-way because the pipeline did not curate directions.

1. L-tyrosine:2-oxoglutarate aminotransferase, EC 2.6.1.1, 2.6.1.5, 2.6.1.57, 2.6.1.9
   2-oxoglutarate + L-tyrosine zwitterion <=> 3-(4-hydroxyphenyl)pyruvate + L-glutamate  (intracellular)
   Genes: tll2357 or tlr0281

2. L-Tyrosine:oxygen oxidoreductase (deaminating), EC 1.4.3.2
   H(+) + H2O + dioxygen + L-tyrosine zwitterion <=> H(+) + NH4(+) + 3-(4-hydroxyphenyl)pyruvate + hydrogen peroxide  (intracellular)
   Genes: tll2357 or tlr0281

Genes: tll2357, tlr0281